Pathway: Nucleotide metabolism - Candidatus Fermentimicrarchaeum limneticum
KEGG pathway flt01232
Organism: Candidatus Fermentimicrarchaeum limneticum (Prokaryotes > Archaea > Microcaldota > Fermentimicrarchaeum)
Projected from a reference pathway through KEGG orthologs, so not all of it need apply to this organism.
Class: Pathway map

Pyrimidine ribonucleotide biosynthesis, UMP => UDP/UTP,CDP/CTP (module M00052, complete in this genome):
(1) UMP <=> UDP. ATP + UMP <=> ADP + UDP (R00158, EC 2.7.4.22). Catalysed by uridylate kinase: Sv326_0098.
(2) UDP <=> UTP. ATP + UDP <=> ADP + UTP (R00156, EC 2.7.4.6). Catalysed by nucleoside-diphosphate kinase: Sv326_0181.
(3) UTP => CTP. ATP + UTP + Ammonia <=> ADP + Orthophosphate + CTP (R00571, EC 6.3.4.2). Catalysed by CTP synthase: Sv326_1138. Alternatively: ATP + UTP + L-Glutamine + H2O <=> ADP + Orthophosphate + CTP + L-Glutamate (R00573, EC 6.3.4.2). Catalysed by CTP synthase: Sv326_1138.
(4) CTP <=> CDP. ATP + CDP <=> ADP + CTP (R00570, EC 2.7.4.6). Catalysed by nucleoside-diphosphate kinase: Sv326_0181.

Adenine ribonucleotide biosynthesis, IMP => ADP,ATP (module M00049, complete in this genome):
(1) IMP => N6-(1,2-Dicarboxyethyl)-AMP. GTP + IMP + L-Aspartate <=> GDP + Orthophosphate + N6-(1,2-Dicarboxyethyl)-AMP (R01135, EC 6.3.4.4). Catalysed by adenylosuccinate synthase: Sv326_0873.
(2) N6-(1,2-Dicarboxyethyl)-AMP => AMP. N6-(1,2-Dicarboxyethyl)-AMP <=> Fumarate + AMP (R01083, EC 4.3.2.2). Catalysed by adenylosuccinate lyase: Sv326_0213.
(3) AMP <=> ADP. ATP + AMP <=> 2 ADP (R00127, EC 2.7.4.3). Catalysed by adenylate kinase: Sv326_0841; adenylate kinase: Sv326_0053.
(4) ADP <=> ATP. ATP + NDP <=> ADP + Nucleoside triphosphate (R00331, EC 2.7.4.6). Catalysed by nucleoside-diphosphate kinase: Sv326_0181.

Deoxyribonucleotide biosynthesis, ADP/GDP/CDP/UDP => dATP/dGTP/dCTP/dUTP (module M00053, partly present):
(1) ADP => dADP. dADP + Thioredoxin disulfide + H2O <=> Thioredoxin + ADP (R02017, EC 1.17.4.1). Catalysed by ribonucleoside-diphosphate reductase alpha chain: Sv326_1031.
(2) dADP <=> dATP. ATP + dADP <=> ADP + dATP (R01137, EC 2.7.4.6). Catalysed by nucleoside-diphosphate kinase: Sv326_0181.
(3) New starting compound: GDP => dGDP. dGDP + Thioredoxin disulfide + H2O <=> GDP + Thioredoxin (R02019, EC 1.17.4.1). Catalysed by ribonucleoside-diphosphate reductase alpha chain: Sv326_1031.
(4) dGDP <=> dGTP. ATP + dGDP <=> ADP + dGTP (R01857, EC 2.7.4.6). Catalysed by nucleoside-diphosphate kinase: Sv326_0181.
(5) New starting compound: CDP => dCDP. dCDP + Thioredoxin disulfide + H2O <=> Thioredoxin + CDP (R02024, EC 1.17.4.1). Catalysed by ribonucleoside-diphosphate reductase alpha chain: Sv326_1031.
(6) dCDP <=> dCTP. ATP + dCDP <=> ADP + dCTP (R02326, EC 2.7.4.6). Catalysed by nucleoside-diphosphate kinase: Sv326_0181.
(7) New starting compound: UDP <=> dUDP. dUDP + Thioredoxin disulfide + H2O <=> Thioredoxin + UDP (R02018, EC 1.17.4.1). Catalysed by ribonucleoside-diphosphate reductase alpha chain: Sv326_1031.
(8) dUDP <=> dUTP. ATP + dUDP <=> ADP + dUTP (R02331, EC 2.7.4.6). Catalysed by nucleoside-diphosphate kinase: Sv326_0181.

Pyrimidine deoxyribonucleotide biosynthesis, UDP => dTTP (module M00938, partly present):
(1) UDP <=> dUDP. Reaction R02018 (Sv326_1031), as in step 7 of module M00053.
(2) dUDP <=> dUTP. Reaction R02331 (Sv326_0181), as in step 8 of module M00053.
(3) dUTP => dUMP. dUTP + H2O <=> dUMP + Diphosphate (R02100, EC 3.6.1.23). Catalysed by dUTP diphosphatase: Sv326_0182.
(4) dUMP => dTMP. 5,10-Methylenetetrahydrofolate + dUMP + NADPH + H+ <=> Tetrahydrofolate + dTMP + NADP+ (R06613, EC 2.1.1.148). Catalysed by thymidylate synthase (FAD): Sv326_0789.
(5) dTMP => dTDP. ATP + dTMP <=> ADP + dTDP (R02094, EC 2.7.4.9). Catalysed by dTMP kinase: Sv326_1051.
(6) dTDP <=> dTTP. ATP + dTDP <=> ADP + dTTP (R02093, EC 2.7.4.6). Catalysed by nucleoside-diphosphate kinase: Sv326_0181.

Further reactions:
* GDP <=> GTP. ATP + GDP <=> ADP + GTP (R00330, EC 2.7.4.6). Catalysed by nucleoside-diphosphate kinase: Sv326_0181.
* AMP => Adenine. AMP + Orthophosphate <=> Adenine + D-Ribose 1,5-bisphosphate (R10836, EC 2.4.2.57). Catalysed by AMP phosphorylase: Sv326_0528.
* UMP => Uracil. UMP + Orthophosphate <=> Uracil + D-Ribose 1,5-bisphosphate (R10838, EC 2.4.2.57). Catalysed by AMP phosphorylase: Sv326_0528.
* Cytidine => CMP. ATP + Cytidine <=> ADP + CMP (R00513, EC 2.7.1.213). Catalysed by nucleoside kinase: Sv326_1301.
* CMP <=> CDP. ATP + CMP <=> ADP + CDP (R00512, EC 2.7.4.25). Catalysed by CMP/dCMP kinase: Sv326_0843.
* CMP => Cytosine. CMP + Orthophosphate <=> Cytosine + D-Ribose 1,5-bisphosphate (R10837, EC 2.4.2.57). Catalysed by AMP phosphorylase: Sv326_0528.
* dCMP => dUMP. dCMP + H2O <=> dUMP + Ammonia (R01663, EC 3.5.4.12). Catalysed by dCMP deaminase: Sv326_0474.
* dUMP => dUDP. ATP + dUMP <=> ADP + dUDP (R02098, EC 2.7.4.9). Catalysed by dTMP kinase: Sv326_1051.
* dCMP <=> dCDP. ATP + dCMP <=> ADP + dCDP (R01665, EC 2.7.4.25). Catalysed by CMP/dCMP kinase: Sv326_0843.
* dCTP => dUTP. dCTP + H2O <=> dUTP + Ammonia (R02325, EC 3.5.4.13). Catalysed by dCTP deaminase: Sv326_0280.
* Inosine <=> IMP. ATP + Inosine <=> ADP + IMP (R01131, EC 2.7.1.73). Catalysed by nucleoside kinase: Sv326_1301.
* Guanosine <=> GMP. ATP + Guanosine <=> ADP + GMP (R01228, EC 2.7.1.73). Catalysed by nucleoside kinase: Sv326_1301.
* XTP => Xanthosine 5'-phosphate. XTP + H2O <=> Xanthosine 5'-phosphate + Diphosphate (R02720, EC 3.6.1.66). Catalysed by XTP/dITP diphosphohydrolase: Sv326_0757.
* dIDP <=> dITP. ATP + dIDP <=> ADP + dITP (R03530, EC 2.7.4.6). Catalysed by nucleoside-diphosphate kinase: Sv326_0181.
* dITP => 2'-Deoxyinosine 5'-phosphate. dITP + H2O <=> 2'-Deoxyinosine 5'-phosphate + Diphosphate (R03531, EC 3.6.1.66). Catalysed by XTP/dITP diphosphohydrolase: Sv326_0757.
* XTP => XDP. XTP + H2O <=> XDP + Orthophosphate (R12589, EC 3.6.1.73). Catalysed by inosine/xanthosine triphosphatase: Sv326_0468.
* ITP => IDP. ITP + H2O <=> IDP + Orthophosphate (R00719, EC 3.6.1.73). Catalysed by inosine/xanthosine triphosphatase: Sv326_0468.
* IDP <=> ITP. ATP + IDP <=> ADP + ITP (R00722, EC 2.7.4.6). Catalysed by nucleoside-diphosphate kinase: Sv326_0181.
* dAMP <=> dADP. ATP + dAMP <=> ADP + dADP (R01547, EC 2.7.4.3). Catalysed by adenylate kinase: Sv326_0841; adenylate kinase: Sv326_0053.

Modules complete in this genome:
* Adenine ribonucleotide biosynthesis, IMP => ADP,ATP (M00049)
* Pyrimidine ribonucleotide biosynthesis, UMP => UDP/UTP,CDP/CTP (M00052)
